Path2Models BMID000000140490: Purine metabolism
Organism: Rhodospirillum photometricum DSM 122
57 reactions and 52 genes.
The model assigns no subsystems; reactions are grouped by the KEGG pathway of their KEGG reaction, so a group may be only a fragment of its pathway. Arrows are two-way because the pipeline did not curate directions.

- pyruvate + ATP <-> H(+) + ADP + phosphoenolpyruvate in the intracellular. ATP:pyruvate 2-O-phosphotransferase (EC 2.7.1.40), encoded by RSPPHO_01330. KEGG R00200.
- H(+) + pyruvate + GTP <-> H(+) + GDP(2-) + phosphoenolpyruvate in the intracellular. GTP:pyruvate 2-O-phosphotransferase (EC 2.7.1.40), encoded by RSPPHO_01330. KEGG R00430.
- thioredoxin + GDP(2-) <-> thioredoxin disulfide + H2O + dGDP in the intracellular. 2'-Deoxyguanosine 5'-diphosphate:oxidized-thioredoxin 2'-oxidoreductase (EC 1.17.4.1), encoded by RSPPHO_01010. KEGG R02019.
- dGDP + ADP <-> ATP + dGMP(2-) in the intracellular. ATP:dGMP phosphotransferase (EC 2.7.4.12, 2.7.4.8), encoded by RSPPHO_02722. KEGG R02090.
- H2O + dGTP(3-) <-> H(+) + diphosphate(3-) + dGMP(2-) in the intracellular. 2'-Deoxyguanosine 5'-triphosphate diphosphohydrolase (EC 3.5.4.25, 3.6.1.-, 3.6.1.19, 3.6.1.23, 3.6.1.55, 3.6.1.56), encoded by RSPPHO_02253. KEGG R01855.
- H2O + L-glutamine zwitterion + 5-phosphoribosyl diphosphate <-> diphosphate(3-) + 5-phosphonato-D-ribosylaminium(1-) + L-glutamate in the intracellular. 5-phosphoribosylamine:diphosphate phospho-alpha-D-ribosyltransferase (glutamate-amidating) (EC 2.4.2.14), encoded by RSPPHO_01417. KEGG R01072.
- H2O + 5'-xanthylate(2-) + ATP + L-glutamine zwitterion <-> 2 H(+) + diphosphate(3-) + GMP(3-) + AMP + L-glutamate in the intracellular. Xanthosine-5'-phosphate:L-glutamine amido-ligase (AMP-forming) (EC 6.3.4.1, 6.3.5.2), encoded by RSPPHO_00491. KEGG R01231.
- H2O + ATP + L-glutamine zwitterion + N(2)-formyl-N(1)-(5-phospho-D-ribosyl)glycinamide(2-) <-> H(+) + 2-(Formamido)-N1-(5-prime-phosphoribosyl)acetamidine + ADP + L-glutamate + phosphate in the intracellular. 5'-Phosphoribosylformylglycinamide:L-glutamine amido-ligase (ADP-forming) (EC 6.3.5.3), encoded by RSPPHO_03052 or RSPPHO_03053 or RSPPHO_03054. KEGG R04463.
- H(+) + ATP + 2-(Formamido)-N1-(5-prime-phosphoribosyl)acetamidine <-> H(+) + 5-amino-1-(5-phosphonato-D-ribosyl)imidazol-3-ium + ADP + phosphate in the intracellular. 2-(Formamido)-N1-(5-phosphoribosyl)acetamidine cyclo-ligase (ADP-forming) (EC 6.3.3.1), encoded by RSPPHO_01466. KEGG R04208.
- 2 H(+) + 5-carboxylatoamino-1-(5-O-phosphonato-D-ribosyl)imidazole(3-) + ADP + phosphate <-> ATP + 5-amino-1-(5-phosphonato-D-ribosyl)imidazol-3-ium + bicarbonate in the intracellular. 5-amino-1-(5-phospho-D-ribosyl)imidazole:carbon-dioxide ligase (ADP-forming) (EC 6.3.4.18), encoded by RSPPHO_00997. KEGG R07404.
- 2 H(+) + diphosphate(3-) + GMP(3-) + AMP <-> NH4(+) + 5'-xanthylate(2-) + ATP in the intracellular. Xanthosine-5'-phosphate:ammonia ligase (AMP-forming) (EC 6.3.4.1, 6.3.5.2), encoded by RSPPHO_00491. KEGG R01230.
- 2 H(+) + urea + H2O <-> CO(2) + 2 NH4(+) in the intracellular. Urea amidohydrolase (EC 3.5.1.5), encoded by RSPPHO_01565 or RSPPHO_01566 or RSPPHO_01567. KEGG R00131.
- H(+) + NADH(2-) + 5'-xanthylate(2-) <-> IMP(2-) + H2O + NAD(+) in the intracellular. IMP:NAD+ oxidoreductase (EC 1.1.1.205), encoded by RSPPHO_01069. KEGG R01130.
- H(+) + IMP(2-) + L-aspartate(1-) + GTP <-> 2 H(+) + GDP(2-) + N(6)-(1,2-dicarboxylatoethyl)-AMP(4-) + phosphate in the intracellular. IMP:L-aspartate ligase (GDP-forming) (EC 6.3.4.4), encoded by RSPPHO_01872. KEGG R01135.
- AMP + fumarate(2-) <-> N(6)-(1,2-dicarboxylatoethyl)-AMP(4-) in the intracellular. N6-(1,2-dicarboxyethyl)AMP AMP-lyase (fumarate-forming) (EC 4.3.2.2), encoded by RSPPHO_03203. KEGG R01083.
- H(+) + GMP(3-) + ATP <-> GDP(2-) + ADP in the intracellular. ATP:GMP phosphotransferase (EC 2.7.4.8), encoded by RSPPHO_02722. KEGG R00332.
- A 3'-phosphopolynucleotide + phosphate <-> GDP(2-) + A 3'-phosphopolynucleotide in the intracellular. polyribonucleotide:phosphate guanylyltransferase (EC 2.7.7.8), encoded by RSPPHO_00938. KEGG R00439.
- A 3'-phosphopolynucleotide + phosphate <-> A 3'-phosphopolynucleotide + ADP in the intracellular. polyribonucleotide:phosphate adenylyltransferase (EC 2.7.7.8), encoded by RSPPHO_00938. KEGG R00437.
- ATP + A 3'-phosphopolynucleotide <-> diphosphate(3-) + A 3'-phosphopolynucleotide in the intracellular. ATP:polynucleotide adenylyltransferase (EC 2.7.7.19, 2.7.7.48, 2.7.7.6), encoded by RSPPHO_00011 or RSPPHO_00012 or RSPPHO_01007 or RSPPHO_01246. KEGG R00435.
- A 3'-phosphopolynucleotide + GTP <-> diphosphate(3-) + A 3'-phosphopolynucleotide in the intracellular. GTP:RNA guanylyltransferase (DNA-directed) (EC 2.7.7.48, 2.7.7.6), encoded by RSPPHO_00011 or RSPPHO_00012 or RSPPHO_01007 or RSPPHO_01246. KEGG R00441.
- diphosphate(3-) + DNA <-> dATP + DNA in the intracellular. Deoxyadenosine 5'-triphosphate:DNA deoxynucleotidyltransferase (DNA-directed) (EC 2.7.7.7), encoded by RSPPHO_00282 or RSPPHO_00827 or RSPPHO_00926 or RSPPHO_01305 or RSPPHO_01471 or RSPPHO_01918 or RSPPHO_02078 or RSPPHO_02779 or RSPPHO_02796 or RSPPHO_03027 or RSPPHO_03149. KEGG R00375.
- thioredoxin + ATP <-> thioredoxin disulfide + H2O + dATP in the intracellular. 2'-Deoxyadenosine 5'-triphosphate:oxydized-thioredoxin 2'-oxidoreductase (EC 1.17.4.2), encoded by RSPPHO_00570. KEGG R02014.
- pyruvate + dATP <-> H(+) + dADP + phosphoenolpyruvate in the intracellular. dATP:pyruvate 2-O-phosphotransferase (EC 2.7.1.40), encoded by RSPPHO_01330. KEGG R01138.
- thioredoxin + ADP <-> thioredoxin disulfide + H2O + dADP in the intracellular. 2'-Deoxyadenosine 5'-diphosphate:oxidized-thioredoxin 2'-oxidoreductase (EC 1.17.4.1), encoded by RSPPHO_01010. KEGG R02017.
- dADP + ADP <-> ATP + dAMP in the intracellular. ATP:dAMP phosphotransferase (EC 2.7.4.11, 2.7.4.3), encoded by RSPPHO_01243. KEGG R01547.
- ATP + dADP <-> dATP + ADP in the intracellular. ATP:dADP phosphotransferase (EC 2.7.4.6), encoded by RSPPHO_01330. KEGG R01137.
- thioredoxin + GTP <-> thioredoxin disulfide + H2O + dGTP(3-) in the intracellular. 2'-Deoxyguanosine 5'-triphosphate:oxydized-thioredoxin 2'-oxidoreductase (EC 1.17.4.2), encoded by RSPPHO_00570. KEGG R02020.
- diphosphate(3-) + DNA <-> dGTP(3-) + DNA in the intracellular. Deoxyguanosine 5'-triphosphate:DNA deoxynucleotidyltransferase (DNA-directed) (EC 2.7.7.7), encoded by RSPPHO_00282 or RSPPHO_00827 or RSPPHO_00926 or RSPPHO_01305 or RSPPHO_01471 or RSPPHO_01918 or RSPPHO_02078 or RSPPHO_02779 or RSPPHO_02796 or RSPPHO_03027 or RSPPHO_03149. KEGG R00376.
- pyruvate + dGTP(3-) <-> H(+) + dGDP + phosphoenolpyruvate in the intracellular. dGTP:pyruvate 2-O-phosphotransferase (EC 2.7.1.40), encoded by RSPPHO_01330. KEGG R01858.
- H(+) + ATP + dGDP <-> dGTP(3-) + ADP in the intracellular. ATP:dGDP phosphotransferase (EC 2.7.4.6), encoded by RSPPHO_01330. KEGG R01857.
- adenine + 5-phosphoribosyl diphosphate <-> diphosphate(3-) + AMP in the intracellular. AMP:diphosphate phospho-D-ribosyltransferase (EC 2.4.2.7, 2.4.2.8), encoded by RSPPHO_00136. KEGG R00190.
- H(+) + ATP + sulfate <-> diphosphate(3-) + adenosine 5'-phosphosulfate in the intracellular. ATP:sulfate adenylyltransferase (EC 2.7.7.4), encoded by RSPPHO_00753 or RSPPHO_00754 or RSPPHO_02085 or RSPPHO_02086. KEGG R00529.
- H(+) + 3'-phosphoadenosine-5'-phosphosulfate + ADP <-> adenosine 5'-phosphosulfate + ATP in the intracellular. ATP:adenylylsulfate 3'-phosphotransferase (EC 2.7.1.25), encoded by RSPPHO_00753 or RSPPHO_02085 or RSPPHO_01742. KEGG R00509.
- H2O + ITP(3-) <-> H(+) + diphosphate(3-) + IMP(2-) in the intracellular. Inosine 5'-triphosphate pyrophosphohydrolase (EC 3.6.1.-, 3.6.1.19, 3.6.1.8), encoded by RSPPHO_01210 or RSPPHO_02253. KEGG R00720.
- IMP(2-) + H2O <-> 5-formamido-1-(5-phospho-D-ribosyl)imidazole-4-carboxamide(2-) in the intracellular. IMP 1,2-hydrolase (decyclizing) (EC 2.1.2.3, 3.5.4.10), encoded by RSPPHO_01055. KEGG R01127.
- 10-formyltetrahydrofolate(2-) + 5-amino-1-(5-phospho-D-ribosyl)imidazole-4-carboxamide(2-) <-> 5-formamido-1-(5-phospho-D-ribosyl)imidazole-4-carboxamide(2-) + (6S)-5,6,7,8-tetrahydrofolate in the intracellular. 10-Formyltetrahydrofolate:5'-phosphoribosyl-5-amino-4-imidazolecarboxamide formyltransferase (EC 2.1.2.3), encoded by RSPPHO_01055. KEGG R04560.
- ATP + 5-amino-1-(5-phospho-D-ribosyl)imidazole-4-carboxamide(2-) + formate <-> 5-formamido-1-(5-phospho-D-ribosyl)imidazole-4-carboxamide(2-) + ADP + phosphate in the intracellular. 5-formaminoimidazole-4-carboxamide-1-beta-D-ribofuranosyl 5'-monophosphate synthetase (EC 6.3.4.-), encoded by RSPPHO_01055. KEGG R06975.
- H(+) + N(2)-formyl-N(1)-(5-phospho-D-ribosyl)glycinamide(2-) + (6S)-5,6,7,8-tetrahydrofolate <-> 10-formyltetrahydrofolate(2-) + N(1)-(5-phospho-D-ribosyl)glycinamide(1-) in the intracellular. 10-Formyltetrahydrofolate:5'-phosphoribosylglycinamide formyltransferase (EC 2.1.2.2), encoded by RSPPHO_01055. KEGG R04325.
- H(+) + N(1)-(5-phospho-D-ribosyl)glycinamide(1-) + ADP + phosphate <-> glycine + ATP + 5-phosphonato-D-ribosylaminium(1-) in the intracellular. 5-Phospho-D-ribosylamine:glycine ligase (ADP-forming) (EC 6.3.4.13), encoded by RSPPHO_01341. KEGG R04144.
- H2O + GTP <-> H(+) + diphosphate(3-) + GMP(3-) in the intracellular. GTP diphosphohydrolase (diphosphate-forming) (EC 3.5.4.25, 3.6.1.19, 3.6.1.55, 3.6.1.8, 3.6.1.9), encoded by RSPPHO_01210 or RSPPHO_02253. KEGG R00426.
- guanine + 5-phosphoribosyl diphosphate <-> diphosphate(3-) + GMP(3-) in the intracellular. GMP:diphosphate 5-phospho-alpha-D-ribosyltransferase (EC 2.4.2.22, 2.4.2.7, 2.4.2.8), encoded by RSPPHO_00136. KEGG R01229.
- H(+) + diphosphate(3-) + 5'-xanthylate(2-) <-> XTP(3-) + H2O in the intracellular. XTP pyrophosphohydrolase (EC 3.6.1.-, 3.6.1.19), encoded by RSPPHO_02253. KEGG R02720.
- H2O + ATP <-> H(+) + diphosphate(3-) + AMP in the intracellular. ATP diphosphohydrolase (diphosphate-forming) (EC 3.6.1.8, 6.5.1.1, 6.5.1.3), encoded by RSPPHO_01210. KEGG R00087.
- dITP + H2O <-> H(+) + diphosphate(3-) + dIMP in the intracellular. 2'-Deoxyinosine-5'-triphosphate pyrophosphohydrolase (EC 3.6.1.-, 3.6.1.19), encoded by RSPPHO_02253. KEGG R03531.
- 5-phosphoribosyl diphosphate + 5-amino-4-imidazolecarboxyamide <-> diphosphate(3-) + 5-amino-1-(5-phospho-D-ribosyl)imidazole-4-carboxamide(2-) in the intracellular. 1-(5'-Phosphoribosyl)-5-amino-4-imidazolecarboxamide:pyrophosphate phosphoribosyltransferase (EC 2.4.2.7), encoded by RSPPHO_00136. KEGG R04378.
- (2S)-2-[5-amino-1-(5-O-phosphonato-beta-D-ribosyl)imidazole-4-carboxamido]succinate <-> 5-amino-1-(5-phospho-D-ribosyl)imidazole-4-carboxamide(2-) + fumarate(2-) in the intracellular. 1-(5'-Phosphoribosyl)-5-amino-4-(N-succinocarboxamide)-imidazole AMP-lyase (EC 4.3.2.2), encoded by RSPPHO_03203. KEGG R04559.
- H(+) + GTP + ADP <-> ATP + GDP(2-) in the intracellular. ATP:GDP phosphotransferase (EC 2.7.4.6, 2.7.4.8), encoded by RSPPHO_01330. KEGG R00330.
- H(+) + AMP + 5-phosphoribosyl diphosphate <-> ATP + D-ribose 5-phosphate in the intracellular. ATP:D-ribose-5-phosphate diphosphotransferase (EC 2.7.6.1), encoded by RSPPHO_01340. KEGG R01049.
- alpha-D-ribose 1-phosphate(2-) <-> D-ribose 5-phosphate in the intracellular. D-Ribose 1,5-phosphomutase (EC 5.4.2.2, 5.4.2.7), encoded by RSPPHO_00816. KEGG R01057.
- H2O + ADP-D-ribose <-> 2 H(+) + AMP + D-ribose 5-phosphate in the intracellular. ADP-ribose ribophosphohydrolase (EC 3.6.1.-, 3.6.1.13, 3.6.1.21, 3.6.1.53), encoded by RSPPHO_02587. KEGG R01054.
- H(+) + (2S)-2-[5-amino-1-(5-O-phosphonato-beta-D-ribosyl)imidazole-4-carboxamido]succinate + ADP + phosphate <-> ATP + L-aspartate(1-) + 5-amino-1-(5-phosphonato-D-ribosyl)imidazole-4-carboxylate in the intracellular. 1-(5-Phosphoribosyl)-5-amino-4-carboxyimidazole:L-aspartate ligase (ADP-forming) (EC 6.3.2.6), encoded by RSPPHO_03055. KEGG R04591.
- 5-amino-1-(5-phosphonato-D-ribosyl)imidazole-4-carboxylate <-> 5-carboxylatoamino-1-(5-O-phosphonato-D-ribosyl)imidazole(3-) in the intracellular. 5-carboxyamino-1-(5-phospho-D-ribosyl)imidazole carboxymutase (EC 5.4.99.18), encoded by RSPPHO_00998. KEGG R07405.
- AMP + ATP <-> 2 ADP in the intracellular. ATP:AMP phosphotransferase (EC 2.7.4.3), encoded by RSPPHO_01243. KEGG R00127.
- 2 H(+) + guanosine 3',5'-bis(diphosphate) + phosphate <-> H(+) + guanosine 3'-diphosphate 5'-triphosphate + H2O in the intracellular. guanosine 3'-diphosphate 5'-triphosphate 5'-phosphohydrolase (EC 3.6.1.11, 3.6.1.40), encoded by RSPPHO_00795 or RSPPHO_01183. KEGG R03409.
- H(+) + AMP + guanosine 3'-diphosphate 5'-triphosphate <-> ATP + GTP in the intracellular. ATP:GTP 3'-diphosphotransferase (EC 2.7.6.5), encoded by RSPPHO_01008. KEGG R00429.
- H2O + ATP <-> H(+) + ADP + phosphate in the intracellular. ATP phosphohydrolase (EC 3.6.3.6), encoded by RSPPHO_01210. KEGG R00086.
- ATP + ADP <-> ATP + ADP in the intracellular. ATP:ADP phosphatransferase (EC 2.4.2.12, 2.7.4.6, 3.6.4.10), encoded by RSPPHO_01330. KEGG R00124.

Genes: RSPPHO_01330, RSPPHO_01340, RSPPHO_00816, RSPPHO_01010, RSPPHO_01417, RSPPHO_01341, RSPPHO_01466, RSPPHO_01055, RSPPHO_03203, RSPPHO_03055, RSPPHO_00938, RSPPHO_00011, RSPPHO_00012, RSPPHO_01007, RSPPHO_01246, RSPPHO_00570, RSPPHO_00282, RSPPHO_00827, RSPPHO_00926, RSPPHO_01305, RSPPHO_01471, RSPPHO_01918, RSPPHO_02078, RSPPHO_02779, RSPPHO_02796, RSPPHO_03027, RSPPHO_03149, RSPPHO_01243, RSPPHO_01872, RSPPHO_00136, RSPPHO_01069, RSPPHO_00491, RSPPHO_02722, RSPPHO_01565, RSPPHO_01566, RSPPHO_01567, RSPPHO_00795, RSPPHO_01183, RSPPHO_01008, RSPPHO_00753, RSPPHO_00754, RSPPHO_02085, RSPPHO_02086, RSPPHO_01742, RSPPHO_03052, RSPPHO_03053, RSPPHO_03054, RSPPHO_01210, RSPPHO_02253, RSPPHO_02587, RSPPHO_00997, RSPPHO_00998